Cardiolipin Biosynthesis CL(20:3(11Z,14Z,17Z)/16:1(9Z)/20:2(11Z,14Z)/20:3(11Z,14Z,17Z)) (SMP0316234)

Organism: Mus musculus
Category: Metabolite Pathway / Metabolic

Description:
Cardiolipin (CL) is an important component of the inner mitochondrial membrane where it constitutes about 20% of the total lipid composition. It is essential for the optimal function of numerous enzymes that are involved in mitochondrial energy metabolism (Wikipedia). Cardiolipin biosynthesis occurs mainly in the mitochondria, but there also exists an alternative synthesis route for CDP-diacylglycerol that takes place in the endoplasmic reticulum. This second route may supplement this pathway. All membrane-localized enzymes are coloured dark green in the image. First, dihydroxyacetone phosphate (or glycerone phosphate) from glycolysis is used by the cytosolic enzyme glycerol-3-phosphate dehydrogenase [NAD(+)] to synthesize sn-glycerol 3-phosphate. Second, the mitochondrial outer membrane enzyme glycerol-3-phosphate acyltransferase esterifies an acyl-group to the sn-1 position of sn-glycerol 3-phosphate to form 1-acyl-sn-glycerol 3-phosphate (lysophosphatidic acid or LPA). Third, the enzyme 1-acyl-sn-glycerol-3-phosphate acyltransferase converts LPA into phosphatidic acid (PA or 1,2-diacyl-sn-glycerol 3-phosphate) by esterifying an acyl-group to the sn-2 position of the glycerol backbone. PA is then transferred to the inner mitochondrial membrane to continue cardiolipin synthesis. Fourth, magnesium-dependent phosphatidate cytidylyltransferase catalyzes the conversion of PA into CDP-diacylglycerol. Fifth, CDP-diacylglycerol--glycerol-3-phosphate 3-phosphatidyltransferase synthesizes phosphatidylglycerophosphate (PGP). Sixth, phosphatidylglycerophosphatase and protein-tyrosine phosphatase dephosphorylates PGP to form phosphatidylglycerol (PG). Last, cardiolipin synthase catalyzes the synthesis of cardiolipin by transferring a phosphatidyl group from a second CDP-diacylglycerol to PG. It requires a divalent metal cation cofactor.

Reactions among these elements:
1. Dihydroxyacetone phosphate + NADH => Glycerol 3-phosphate + NAD; enzyme: Glycerol-3-phosphate dehydrogenase [NAD(+)], cytoplasmic (Gpd1)

Proteins:
Glycerol-3-phosphate dehydrogenase [NAD(+)], cytoplasmic (Gpd1, P13707); Glycerol-3-phosphate dehydrogenase [NAD(+)], cytoplasmic (Gpd1, Q5DTS5); 1-Acyl-sn-glycerol-3-phosphate acyltransferase epsilon (Agpat5, Q9D1E8); 1-acyl-sn-glycerol-3-phosphate acyltransferase epsilon (Agpat5, Q8CGN6); Phosphatidate cytidylyltransferase 2 (Cds2, Q99L43); Phosphatidate cytidylyltransferase 2 (Cds2, Q6NSU1); CDP-diacylglycerol--glycerol-3-phosphate 3-phosphatidyltransferase, mitochondrial (Pgs1, Q8BHF7); CDP-diacylglycerol--glycerol-3-phosphate 3-phosphatidyltransferase, mitochondrial (Pgs1, Q8R4R7); Phosphatidylglycerophosphatase and protein-tyrosine phosphatase 1 (Ptpmt1, Q66GT5); Phosphatidylglycerophosphatase and protein-tyrosine phosphatase 1 (Ptpmt1, Q9D622); Glycerol-3-phosphate acyltransferase; Cardiolipin synthase

Genes in the diagram:
Gpam, Crls1

Metabolites:
Coenzyme A; Cytidine monophosphate; Cytidine triphosphate; Dihydroxyacetone phosphate; Eicosatrienoyl-CoA; Glycerol 3-phosphate; Hydrogen Ion; NAD; NADH; Palmitoleyl-CoA; PG(16:0/16:0); Phosphate; Pyrophosphate; Water

References:
PMID 3027100, PMID 3755721, PMID 3015943, PMID 1721057, PMID 16682971, PMID 16141072